purine ribonucleosides degradation in an organism or community that the file does not name
Subsystem of filtered-Reactions.tbl (DriesClose/Validation-PaRMMoSaHN), a genome-scale metabolic model of an organism or community that the file does not name. It holds 14 reactions and 4 genes.

- Phosphate + Adenosine <=> Adenine + Ribose 1-phosphate in the cytosol. Adenosine:phosphate alpha-D-ribosyltransferase (EC 2.4.2.1), encoded by NOEMGP_01400. KEGG R01561; MetaNetX MNXR103343.
- Phosphate + Deoxyadenosine <=> Adenine + deoxyribose-1-phosphate in the cytosol. Deoxyadenosine:orthophosphate ribosyltransferase (EC 2.4.2.1), encoded by NOEMGP_01400. KEGG R02557; MetaNetX MNXR103344.
- Phosphate + Deoxyguanosine <=> Guanine + deoxyribose-1-phosphate in the cytosol. Deoxyguanosine:orthophosphate ribosyltransferase (EC 2.4.2.2, 2.4.2.4), encoded by NOEMGP_01400 or NOEMGP_05580. KEGG R01969; MetaNetX MNXR103346.
- Phosphate + Guanosine <=> Ribose 1-phosphate + Guanine in the cytosol. guanosine:phosphate alpha-D-ribosyltransferase (EC 2.4.2.1), encoded by NOEMGP_01400. KEGG R02147; MetaNetX MNXR103345.
- Ribose 1-phosphate <=> ribose-5-phosphate in the cytosol. D-Ribose 1,5-phosphomutase (EC 5.4.2.7, 2.7.5.6), encoded by NOEMGP_05600 or NOEMGP_10765. MetaNetX MNXR106810.
- Phosphate + Inosine <=> Ribose 1-phosphate + HYXN in the cytosol. inosine:phosphate alpha-D-ribosyltransferase (EC 2.4.2.1), encoded by NOEMGP_01400. KEGG R01863; MetaNetX MNXR103347.
- Phosphate + Deoxyinosine <=> HYXN + deoxyribose-1-phosphate in the cytosol. Deoxyinosine:orthophosphate ribosyltransferase (EC 2.4.2.2, 2.4.2.4), encoded by NOEMGP_01400 or NOEMGP_05580. KEGG R02748; MetaNetX MNXR103348.
- Phosphate + Deoxyuridine <=> Uracil + deoxyribose-1-phosphate in the cytosol. deoxyuridine:orthophosphate 2-deoxy-D-ribosyltransferase (EC 2.4.2.2, 2.4.2.4), encoded by NOEMGP_01400 or NOEMGP_05580. KEGG R02484; MetaNetX MNXR97818.
- deoxyribose-1-phosphate <=> deoxyribose-5-phosphate in the cytosol. 2-Deoxy-D-ribose 1-phosphate 1,5-phosphomutase (EC 5.4.2.7, 2.7.5.6), encoded by NOEMGP_05600. KEGG R02749; MetaNetX MNXR103116.
- Phosphate + Nebularine <=> Ribose 1-phosphate + Purine in the cytosol. purine-nucleoside:phosphate ribosyltransferase (EC 2.4.2.1), encoded by NOEMGP_01400. KEGG R08368; MetaNetX MNXR103350.
- Ribose 1-phosphate <=> alpha-D-Ribose 5-phosphate in the cytosol. D-Ribose 1,5-phosphomutase (EC 5.4.2.7, 2.7.5.6), encoded by NOEMGP_05600 or NOEMGP_10765.
- Phosphate + N-Ribosylnicotinamide => H+ + Ribose 1-phosphate + Nicotinamide in the cytosol. N-Ribosylnicotinamide:orthophosphate ribosyltransferase (EC 2.4.2.1), encoded by NOEMGP_01400. KEGG R02294; MetaNetX MNXR103048.
- Phosphate + Nicotinate D-ribonucleoside => H+ + Ribose 1-phosphate + Niacin in the cytosol. Nicotinate D-ribonucleoside:orthophosphate ribosyltransferase (EC 2.4.2.1), encoded by NOEMGP_01400. KEGG R02295; MetaNetX MNXR102011.
- Phosphate + Xanthosine => Ribose 1-phosphate + XAN in the cytosol. Xanthosine:orthophosphate ribosyltransferase (EC 2.4.2.1), encoded by NOEMGP_01400. KEGG R02297; MetaNetX MNXR103349.

Genes: NOEMGP_05600, NOEMGP_10765, NOEMGP_01400, NOEMGP_05580